Model Exported from COBRA Toolbox (hongzhonglu/yeast_GEM_multi_omics_analysis): Transport [c, er]
Organism: Saccharomyces cerevisiae S288C
27 reactions and 3 genes.

1. 1D-myo-inositol 1-phosphate transport
   1D-myo-inositol 1-phosphate (s_0127) ⇌ 1D-myo-inositol 1-phosphate (s_0126)  (cytoplasm)

2. ADP transport
   ADP (s_0394) ⇌ ADP (s_0395)  (cytoplasm)

3. ATP transport
   ATP (s_0434) ⇌ ATP (s_0435)  (cytoplasm)

4. CO2 transport
   carbon dioxide (s_0456) ⇌ carbon dioxide (s_0457)  (cytoplasm)

5. coenzyme A transport
   coenzyme A (s_0529) ⇌ coenzyme A (s_0530)  (cytoplasm)

6. dolichol phosphate transport
   dolichyl phosphate (s_0645) ⇌ dolichyl phosphate (s_0646)  (cytoplasm)

7. ergosta-5,6,22,24,(28)-tetraen-3beta-ol transport
   ergosta-5,7,22,24(28)-tetraen-3beta-ol (s_0662) ⇌ ergosta-5,7,22,24(28)-tetraen-3beta-ol (s_0663)  (cytoplasm)

8. ergosterol transport
   ergosterol (s_0667) ⇌ ergosterol (s_0666)  (cytoplasm)

9. H+ diffusion
   H+ (s_0794) ⇌ H+ (s_0795)  (cytoplasm)

10. hexacosanoyl-CoA transport
   hexacosanoyl-CoA (s_0816) ⇌ hexacosanoyl-CoA (s_0817)  (cytoplasm)

11. mannan transport
   mannan (s_1107) ⇌ mannan (s_1108)  (cytoplasm)

12. NADP(+) transport
   NADP(+) (s_1207) ⇌ NADP(+) (s_1208)  (cytoplasm)

13. NADPH transport
   NADPH (s_1212) ⇌ NADPH (s_1213)  (cytoplasm)

14. O2 transport
   oxygen (s_1275) ⇌ oxygen (s_1276)  (cytoplasm)

15. palmitoyl-CoA transport
   palmitoyl-CoA (s_1302) ⇌ palmitoyl-CoA (s_1303)  (cytoplasm)

16. squalene transport
   squalene (s_1447) ⇌ squalene (s_1448)  (cytoplasm)

17. squalene-2,3-epoxide transport
   (S)-2,3-epoxysqualene (s_0038) ⇌ (S)-2,3-epoxysqualene (s_0037)  (cytoplasm)

18. tetracosanoyl-CoA transport
   tetracosanoyl-CoA (s_1479) ⇌ tetracosanoyl-CoA (s_1480)  (cytoplasm)

19. water diffusion
   H2O (s_0803) ⇌ H2O (s_0804)  (cytoplasm)
   Genes: AQY2 [YLL052C] or AQY1 [YPR192W]

20. long-chain base transport
   long-chain base backbone (s_3726) → long-chain base backbone (s_3727)  (cytoplasm)
   Note: pseudo-reaction part of the SLIMEr formalism (PR #112); units in mg/gDWh

21. long-chain base phosphate transport
   long-chain base phosphate backbone (s_3728) → long-chain base phosphate backbone (s_3729)  (cytoplasm)
   Note: pseudo-reaction part of the SLIMEr formalism (PR #112); units in mg/gDWh

22. Manganese-transporting ATPase 1 (EC 3.6.3.-)
   ATP + H2O + Mn(2+) ⇌ ADP + H+ + phosphate + Mn(2+)  (cytoplasm)
   Genes: SPF1 [YEL031W]
   Note: added after new annotation (PR #142)

23. acetate transport
   acetate (s_0362) ⇌ acetate (s_0363)  (cytoplasm)

24. O-phosphoethanolamine transport
   H+ (s_0794) + O-phosphoethanolamine (s_1239) ⇌ H+ (s_0795) + O-phosphoethanolamine (s_1240)  (cytoplasm)

25. UMP transport
   UMP (s_1545) ⇌ UMP (s_3781)  (cytoplasm)

26. glutathione transport
   glutathione (s_0750) ⇌ glutathione (s_3831)  (cytoplasm)

27. UDP-D-glucose transport
   UDP-D-glucose (s_1543) ⇌ UDP-D-glucose (s_4015)  (cytoplasm)

Genes: AQY2, AQY1, SPF1